Pathway: Taurine and hypotaurine metabolism - Mycoplasma capricolum subsp. capripneumoniae 87001
KEGG pathway mcai00430
Organism: Mycoplasma capricolum subsp. capripneumoniae 87001 (Prokaryotes > Bacteria > Mycoplasmatota > Mycoplasma)
Genes are placed on KEGG's reference pathway by orthology. The organism may not use every step.
Class: Metabolism > Metabolism of other amino acids

Phosphate acetyltransferase-acetate kinase pathway, acetyl-CoA => acetate (module M00579, complete in this genome)
1. Acetyl-CoA <=> Acetyl phosphate. Acetyl-CoA + Orthophosphate <=> CoA + Acetyl phosphate (R00230, EC 2.3.1.8). Catalysed by phosphate acetyltransferase: MCCG_0281.
2. Acetyl phosphate <=> Acetate. ATP + Acetate <=> ADP + Acetyl phosphate (R00315, EC 2.7.2.1). Catalysed by acetate kinase: MCCG_0282.

Modules complete in this genome
- Phosphate acetyltransferase-acetate kinase pathway, acetyl-CoA => acetate (M00579)
